benzimidazolyl adenosylcobamide biosynthesis from adenosylcobinamide-GDP in an organism or community that the file does not name
Subsystem of output_orthofinder_from_CFT073 (PaulineGHG/aucomana), a genome-scale metabolic model of an organism or community that the file does not name. It holds 3 reactions and 3 genes.

- β-nicotinate D-ribonucleotide + benzimidazole => benzimidazole ribotide phosphate + nicotinate + H+ in the cytosol. Nicotinate-nucleotide--dimethylbenzimidazole phosphoribosyltransferase, encoded by EC042_2229.
- adenosylcobinamide-GDP + benzimidazole ribotide phosphate => Coα-[α-(benzimidazolyl)]-Coβ-adenosylcobamide 5'-phosphate + GMP + H+ in the cytosol. Cobalamin [5'-phosphate] synthase, encoded by EC042_2230.
- Coα-[α-(benzimidazolyl)]-Coβ-adenosylcobamide 5'-phosphate + H2O => Coα-[α-(benzimidazolyl)]-Coβ-adenosylcobamide + phosphate in the cytosol. Alpha-ribazole-5'-phosphate phosphatase, encoded by EC042_0673.